EhepatopenaeiTH1 (maureencarey/paradigm): Reactions with no subsystem
Organism: an organism or community that the file does not name
23 reactions.

1. protein aggregate reaction for biomass
   0.1364 L-Alanyl-tRNA(Ala) + 0.1349 L-Arginyl-tRNA(Arg) + 0.6245 L-Asparaginyl-tRNA(Asn) + 0.2994 L-Aspartyl-tRNA(Asp) + 0.0674 L-Cysteinyl-tRNA(Cys) + 0.1 N Formylmethionyl tRNA + 0.1353 L-Glutaminyl-tRNA(Gln) + 0.3505 L-Glutamyl-tRNA(Glu) + 0.1827 Glycyl-tRNA(Gly) + 0.1063 L-Histidyl-tRNA(His) + 0.3566 L-Isoleucyl-tRNA(Ile) + 0.3405 L-Leucyl-tRNA(Leu) + 0.5124 L-Lysine-tRNA (Lys) + 0.1019 L-Methionyl-tRNA (Met) + 0.1823 L-Phenylalanyl-tRNA(Phe) + 0.1085 L-Prolyl-tRNA(Pro) + 0.3055 L-Seryl-tRNA(Ser) + 0.2045 L-Threonyl-tRNA(Thr) + 0.02095 L-Tryptophanyl-tRNA(Trp) + 0.1379 L-Tyrosyl-tRNA(Tyr) + 0.203 L-Valyl-tRNA(Val) → protein  (cytoplasm)

2. dgl_prod5
   1 2 Diacyl sn glycerol dihexadecanoyl n C160 → diacyl - phosphatidylglycerol (total)  (cytoplasm)

3. lipid aggregate reaction for biomass
   diacyl - phosphatidylglycerol (total) → lipid  (cytoplasm)

4. dgl_prod2
   1 2 Diacyl sn glycerol didodecanoyl n C120 → diacyl - phosphatidylglycerol (total)  (cytoplasm)

5. dgl_prod4
   1 2 Diacyl sn glycerol ditetradec 7 enoyl n C141 → diacyl - phosphatidylglycerol (total)  (cytoplasm)

6. dgl_prod8
   1 2 Diacyl sn glycerol dioctadec 11 enoyl n C181 → diacyl - phosphatidylglycerol (total)  (cytoplasm)

7. dgl_prod3
   1 2 Diacyl sn glycerol ditetradecanoyl n C140 → diacyl - phosphatidylglycerol (total)  (cytoplasm)

8. dgl_prod6
   1 2 Diacyl sn glycerol dihexadec 9 enoyl n C161 → diacyl - phosphatidylglycerol (total)  (cytoplasm)

9. dgl_prod7
   1 2 Diacyl sn glycerol dioctadecanoyl n C180 → diacyl - phosphatidylglycerol (total)  (cytoplasm)

10. dgl_prod1
   diacylglycerols (total) → diacyl - phosphatidylglycerol (total)  (cytoplasm)

11. Cysteine lyase (nadph)
   L-Cysteine + H+ + NADPH → L-Alanine + Hydrogen sulfide + NADP+  (cytoplasm)

12. generic_biomass
   0.1364 L-Alanine + 0.1349 L-Arginine + 0.6245 L-Asparagine + 0.2994 L-Aspartate + 60.01 ATP + 0.0674 L-Cysteine + 0.1353 L-Glutamine + 0.3505 L-Glutamate + 0.1827 Glycine + 0.1063 L-Histidine + 0.3566 L-Isoleucine + 0.3405 L-Leucine + 0.5124 L-Lysine + 0.1019 L-Methionine + 0.1823 L-Phenylalanine + 0.1085 L-Proline + 0.3055 L-Serine + 0.2045 L-Threonine + 0.02095 L-Tryptophan + 0.1379 L-Tyrosine + 0.203 L-Valine → 59.81 ADP + biomass + 59.81 H+ + 59.806 Phosphate  (cytoplasm)

13. CDP-diacylglycerol-inositol 3-phosphatidyltransferase
   0.01 CDP-Diacylglycerol + Myo-Inositol → CMP + H+ + 0.01 Phosphatidyl 1D myo inositol  (cytoplasm)

14. pe_prod15
   1-Acyl-sn-glycero-3-phosphoethanolamine (n-C18:1) → Phosphatidylethanolamine (total)  (cytoplasm)

15. lipid5
   Phosphatidylethanolamine ⇌ Phosphatidylethanolamine (didodecanoyl, n-C12:0) + Phosphatidylethanolamine (ditetradecanoyl, n-C14:0) + Phosphatidylethanolamine (ditetradec-7-enoyl, n-C14:1) + Phosphatidylethanolamine (dihexadecanoyl, n-C16:0) + Phosphatidylethanolamine (dihexadec-9enoyl, n-C16:1) + Phosphatidylethanolamine (dioctadecanoyl, n-C18:0) + Phosphatidylethanolamine (dioctadec-11-enoyl, n-C18:1)  (cytoplasm)

16. pe_prod4
   Phosphatidylethanolamine (dihexadecanoyl, n-C16:0) → Phosphatidylethanolamine (total)  (cytoplasm)

17. pe_prod5
   Phosphatidylethanolamine (dihexadec-9enoyl, n-C16:1) → Phosphatidylethanolamine (total)  (cytoplasm)

18. pe_prod6
   Phosphatidylethanolamine (dioctadecanoyl, n-C18:0) → Phosphatidylethanolamine (total)  (cytoplasm)

19. pe_prod7
   Phosphatidylethanolamine (dioctadec-11-enoyl, n-C18:1) → Phosphatidylethanolamine (total)  (cytoplasm)

20. lipid10
   Phosphatidylethanolamine ⇌ Phosphatidylethanolamine (didodecanoyl, n-C12:0) + Phosphatidylethanolamine (ditetradecanoyl, n-C14:0) + Phosphatidylethanolamine (ditetradec-7-enoyl, n-C14:1) + Phosphatidylethanolamine (dihexadecanoyl, n-C16:0) + Phosphatidylethanolamine (dihexadec-9enoyl, n-C16:1) + Phosphatidylethanolamine (dioctadecanoyl, n-C18:0) + Phosphatidylethanolamine (dioctadec-11-enoyl, n-C18:1)  (extracellular)

21. lipid2
   Rtotalcoa c ⇌ Decanoyl-CoA (n-C10:0CoA) + Dodecanoyl-CoA (n-C12:0CoA) + Hexadecenoyl-CoA (n-C16:1CoA) + Hexanoyl-CoA (n-C6:0CoA) + Octanoyl-CoA (n-C8:0CoA) + Octadecenoyl-CoA (n-C18:1CoA) + Palmitoyl-CoA (n-C16:0CoA) + Stearoyl-CoA (n-C18:0CoA) + Tetradecanoyl-CoA (n-C14:0CoA) + Tetradecenoyl-CoA (n-C14:1CoA)  (cytoplasm)

22. lipid1
   Rtotal c ⇌ Decanoate (n-C10:0) + Dodecanoate (n-C12:0) + Hexadecanoate (n-C16:0) + Hexadecenoate (n-C16:1) + Hexanoate (n-C6:0) + Octadecanoate (n-C18:0) + Octadecenoate (n-C18:1) + Octanoate (n-C8:0) + Tetradecanoate (n-C14:0) + Tetradecenoate (n-C14:1)  (cytoplasm)

23. 2_7_8_3, EC 2.7.8.3
   CDPcholine + ceramide + H+ → CMP + Sphingomyelin (generic)  (cytoplasm)